One subsystem of Lactobacillus paracasei strain L9D (Tjmoutinho/Lactobacillus), a genome-scale metabolic model of Lacticaseibacillus paracasei: 6 reactions and 3 genes.
The model file names no subsystems; reactions are grouped by the subsystem or pathway that their identifiers have in BiGG, VMH, KEGG or MetaCyc, so a group may be only a fragment of its pathway.

1. chenodeoxycholoyltaurine amidohydrolase, EC 3.5.1.24, 3.5.1.74
   H2O + Taurochenodeoxycholate ⇌ Taurine + Chenodiol  (cytosol)
   Genes: 1597__SBML_DOT.SBML_DOT__peg_._559 or 1597__SBML_DOT.SBML_DOT__peg_._931

2. Taurocholate amidohydrolase, EC 3.5.1.24
   H2O + Taurocholate ⇌ Taurine + Cholate  (cytosol)
   Genes: 1597__SBML_DOT.SBML_DOT__peg_._559 or 1597__SBML_DOT.SBML_DOT__peg_._931

3. Glycocholate amidohydrolase, EC 3.5.1.24
   H2O + Glycocholate ⇌ Glycine + Cholate  (cytosol)
   Genes: 1597__SBML_DOT.SBML_DOT__peg_._559 or 1597__SBML_DOT.SBML_DOT__peg_._931

4. Glycochenodeoxycholate amidohydrolase, EC 3.5.1.24
   H2O + Glycochenodeoxycholate ⇌ Glycine + Chenodiol  (cytosol)
   Genes: 1597__SBML_DOT.SBML_DOT__peg_._559 or 1597__SBML_DOT.SBML_DOT__peg_._931

5. 3alpha,7alpha,12alpha-trihydroxy-5beta-cholanoyl-CoA:propanoyl-CoA C-acyltransferase, EC 2.3.1.176
   Propionyl-CoA + Choloyl-CoA ⇌ CoA + 3alpha,7alpha,12alpha-Trihydroxy-5beta-24-oxocholestanoyl-CoA  (cytosol)
   Genes: 1597__SBML_DOT.SBML_DOT__peg_._574

6. Propanoyl-CoA:acetyl-CoA C-acyltransferase, EC 2.3.1.176
   Propionyl-CoA + Chenodeoxycholoyl-CoA ⇌ CoA + 3alpha,7alpha-Dihydroxy-5beta-24-oxocholestanoyl-CoA  (cytosol)
   Genes: 1597__SBML_DOT.SBML_DOT__peg_._574

Subsystem: Primary bile acid biosynthesis